One subsystem of SRR9220233.asm1 (Gibbons-Lab/2021_microbiome_course_data), a genome-scale metabolic model of an organism or community that the file does not name: 98 reactions and 68 genes.
The model file names no subsystems; reactions are grouped by the subsystem or pathway that their identifiers have in BiGG, VMH, KEGG or MetaCyc, so a group may be only a fragment of its pathway.

reaction | equation | compartment | EC | gene rule | PMID
4-amino-4-deoxychorismate synthase | Chorismate + L-Glutamine -> 4-amino-4-deoxychorismate + L-Glutamate | cytosol | 2.6.1.85 | k141_12_460 or k141_20_478 or (k141_12_460 and k141_20_478) | -
4-aminobenzoate synthase | 4-amino-4-deoxychorismate -> 4-Aminobenzoate + H+ + Pyruvate | cytosol | 4.1.3.38 | k141_12_267 or k141_20_478 | -
Dihydropteroate synthase | 4-Aminobenzoate + 6-hydroxymethyl-dihydropterin pyrophosphate -> Dihydropteroate + Diphosphate | cytosol | 2.5.1.15 | k141_20_75 | -
Dihydrofolate synthase | ATP + Dihydropteroate + L-Glutamate -> ADP + 7,8-Dihydrofolate + H+ + Phosphate | cytosol | 6.3.2.12, 6.3.2.17 | k141_17_115 | -
Dihydrofolate reductase | 7,8-Dihydrofolate + H+ + NADPH <-> NADP+ + 5,6,7,8-Tetrahydrofolate | cytosol | 1.5.1.3 | k141_20_75 or k141_20_97 or k141_20_98 | -
1-deoxy-D-xylulose 5-phosphate synthase | Glyceraldehyde 3-phosphate + H+ + Pyruvate -> CO2 + 1-deoxy-D-xylulose 5-phosphate | cytosol | 2.2.1.7 | k141_12_49 | -
1-deoxy-D-xylulose reductoisomerase | 1-deoxy-D-xylulose 5-phosphate + H+ + NADPH -> 2-C-methyl-D-erythritol 4-phosphate + NADP+ | cytosol | 1.1.1.267 | k141_17_197 | -
2-C-methyl-D-erythritol 4-phosphate cytidylyltransferase | 2-C-methyl-D-erythritol 4-phosphate + CTP + H+ -> 4-(cytidine 5'-diphospho)-2-C-methyl-D-erythritol + Diphosphate | cytosol | 2.7.7.60 | k141_20_227 | -
4-(cytidine 5'-diphospho)-2-C-methyl-D-erythritol kinase | 4-(cytidine 5'-diphospho)-2-C-methyl-D-erythritol + ATP -> 2-phospho-4-(cytidine 5'-diphospho)-2-C-methyl-D-erythritol + ADP + H+ | cytosol | 2.7.1.148 | k141_20_523 | -
2-C-methyl-D-erythritol 2,4-cyclodiphosphate synthase | 2-phospho-4-(cytidine 5'-diphospho)-2-C-methyl-D-erythritol -> 2-C-methyl-D-erythritol 2,4-cyclodiphosphate + CMP | cytosol | 4.6.1.12 | k141_12_229 | -
2C-methyl-D-erythritol 2,4 cyclodiphosphate dehydratase | 2-C-methyl-D-erythritol 2,4-cyclodiphosphate + NADH -> 1-hydroxy-2-methyl-2-(E)-butenyl 4-diphosphate + H2O + NAD+ | cytosol | - | k141_17_196 | -
1-hydroxy-2-methyl-2-(E)-butenyl 4-diphosphate reductase (dmpp) | 1-hydroxy-2-methyl-2-(E)-butenyl 4-diphosphate + H+ + NADH -> Dimethylallyl diphosphate + H2O + NAD+ | cytosol | 1.17.1.2 | k141_12_234 or k141_17_109 | -
Dimethylallyltranstransferase | Dimethylallyl diphosphate + Isopentenyl diphosphate -> Geranyl diphosphate + Diphosphate | cytosol | 2.5.1.1 | k141_17_50 | -
Geranyltranstransferase | Geranyl diphosphate + Isopentenyl diphosphate -> Farnesyl diphosphate + Diphosphate | cytosol | 2.5.1.10 | k141_17_193 or k141_17_50 | -
Octaprenyl pyrophosphate synthase | Farnesyl diphosphate + 5 Isopentenyl diphosphate -> All-trans-Octaprenyl diphosphate + 5 Diphosphate | cytosol | 2.5.1.90 | k141_17_50 | -
1,4-dihydroxy-2-naphthoate octaprenyltransferase | 1,4-Dihydroxy-2-naphthoate + All-trans-Octaprenyl diphosphate -> 2-Demethylmenaquinone 8 + CO2 + H+ + Diphosphate | cytosol | - | k141_20_109 | -
S-adenosylmethione:2-demethylmenaquinone methyltransferase | 2-Demethylmenaquinone 8 + S-Adenosyl-L-methionine -> S-Adenosyl-L-homocysteine + H+ + Menaquinone 8 | cytosol | - | - | -
L-aspartate oxidase | L-Aspartate + Menaquinone 8 -> H+ + Iminoaspartate + Menaquinol 8 | cytosol | - | - | -
Quinolinate synthase | Dihydroxyacetone phosphate + Iminoaspartate -> 2 H2O + Phosphate + Quinolinate | cytosol | 2.5.1.72 | - | -
Nicotinate-nucleotide diphosphorylase (carboxylating) | 2 H+ + 5-Phospho-alpha-D-ribose 1-diphosphate + Quinolinate -> CO2 + Nicotinate D-ribonucleotide + Diphosphate | cytosol | 2.4.2.19 | - | -
1,4-dihydroxy-2-naphthoate octaprenyltransferase | 1,4-Dihydroxy-2-naphthoate + H+ + All-trans-Octaprenyl diphosphate -> 2-Demethylmenaquinol 8 + CO2 + Diphosphate | cytosol | 2.5.1.74 | k141_20_109 | -
Hydroxybenzoate octaprenyltransferase | 4-Hydroxybenzoate + All-trans-Octaprenyl diphosphate -> 3-Octaprenyl-4-hydroxybenzoate + Diphosphate | cytosol | 2.5.1.39 | - | -
Octaprenyl-hydroxybenzoate decarboxylase | 3-Octaprenyl-4-hydroxybenzoate + H+ -> 2-Octaprenylphenol + CO2 | cytosol | 4.1.1.98 | - | -
2-Octaprenylphenol hydroxylase | 2-Octaprenylphenol + 0.5 O2 -> 2-Octaprenyl-6-hydroxyphenol | cytosol | - | k141_20_390 | -
Undecaprenyl diphosphate synthase | Farnesyl diphosphate + 8 Isopentenyl diphosphate + H+ -> 8 Diphosphate + Undecaprenyl diphosphate | cytosol | 2.5.1.31 | k141_17_193 or (k141_17_193 and k141_17_50) | -
1-hydroxy-2-methyl-2-(E)-butenyl 4-diphosphate reductase (ipdp) | 1-hydroxy-2-methyl-2-(E)-butenyl 4-diphosphate + H+ + NADH -> H2O + Isopentenyl diphosphate + NAD+ | cytosol | 1.17.1.2 | k141_12_234 or k141_17_109 | -
Thiazole phosphate synthesis | ATP + L-Cysteine + 1-deoxy-D-xylulose 5-phosphate + L-Tyrosine -> 4-Hydroxy-benzyl alcohol + 4-Methyl-5-(2-phosphoethyl)-thiazole + L-Alanine + AMP + CO2 + H2O + H+ + Diphosphate | cytosol | - | k141_12_278 or k141_20_424 or k141_20_425 or (k141_12_278 and k141_20_424) or (k141_12_278 and k141_20_423 and k141_20_425) | -
Thiamine-phosphate diphosphorylase | 2-Methyl-4-amino-5-hydroxymethylpyrimidine diphosphate + 4-Methyl-5-(2-phosphoethyl)-thiazole + H+ -> Diphosphate + Thiamin monophosphate | cytosol | 2.5.1.3 | k141_12_338 or k141_17_185 | -
Thiamine-phosphate kinase | ATP + Thiamin monophosphate -> ADP + Thiamine diphosphate | cytosol | 2.7.4.16 | - | -
Thiamin pyrophosphatase | H2O + Thiamine diphosphate -> H+ + Phosphate + Thiamin monophosphate | cytosol | 3.6.1.-, 3.6.1.15 | k141_20_269 | -
Alanine transaminase | L-Alanine + Pyridoxal 5'-phosphate -> Pyridoxamine 5'-phosphate + Pyruvate | cytosol | - | k141_12_477 | -
Hypothetical enyme | H2O + Pyridoxamine 5'-phosphate -> Phosphate + Pyridoxamine | cytosol | 3.1.3.74 | - | -
Pyridoxamine kinase | ATP + Pyridoxamine -> ADP + H+ + Pyridoxamine 5'-phosphate | cytosol | 2.7.1.35 | k141_12_154 | -
Glutamyl-tRNA synthetase | ATP + L-Glutamate + TRNA (Glu) -> AMP + L-Glutamyl-tRNA(Glu) + Diphosphate | cytosol | 6.1.1.17, 6.1.1.24 | k141_20_319 | -
Glutamyl-tRNA reductase | L-Glutamyl-tRNA(Glu) + H+ + NADPH -> L-Glutamate 1-semialdehyde + NADP+ + TRNA (Glu) | cytosol | 1.2.1.70 | - | -
Glutamate-1-semialdehyde aminotransferase | L-Glutamate 1-semialdehyde <-> 5-Amino-4-oxopentanoate | cytosol | 5.4.3.8 | - | -
Porphobilinogen synthase | 2 5-Amino-4-oxopentanoate -> 2 H2O + H+ + Porphobilinogen | cytosol | 4.2.1.24 | - | -
Pyridoxal 5-phosphate synthase | Glyceraldehyde 3-phosphate + L-Glutamine + D-Ribulose 5-phosphate <-> L-Glutamate + 3 H2O + H+ + Phosphate + Pyridoxal 5'-phosphate | cytosol | 4.3.3.6 | k141_14_4 or (k141_14_3 and k141_14_4) | -
D-alanine transaminase | D-Alanine + Pyridoxal 5'-phosphate -> Pyridoxamine 5'-phosphate + Pyruvate | cytosol | - | k141_12_477 | -
4-amino-2-methyl-5-phosphomethylpyrimidine synthetase | 5-amino-1-(5-phospho-D-ribosyl)imidazole + H2O + NAD+ -> 4-Amino-2-methyl-5-phosphomethylpyrimidine + 2 Formate + 3 H+ + NADH | cytosol | - | k141_12_338 | -
Phosphomethylpyrimidine kinase | 4-Amino-2-methyl-5-phosphomethylpyrimidine + ATP -> 2-Methyl-4-amino-5-hydroxymethylpyrimidine diphosphate + ADP | cytosol | 2.7.4.7 | k141_12_154 or k141_17_185 | -
5-amino-6-(5-phosphoribosylamino)uracil reductase | 5-Amino-6-(5'-phosphoribosylamino)uracil + H+ + NADPH -> 5-Amino-6-(5'-phosphoribitylamino)uracil + NADP+ | cytosol | 1.1.1.193 | k141_20_68 | -
Pyrimidine phosphatase | 5-Amino-6-(5'-phosphoribitylamino)uracil + H2O -> 4-(1-D-Ribitylamino)-5-aminouracil + Phosphate | cytosol | 3.1.3.-, 3.1.3.104 | k141_17_21 | -
Riboflavin synthase | 4-(1-D-Ribitylamino)-5-aminouracil + 3,4-dihydroxy-2-butanone 4-phosphate -> 6,7-Dimethyl-8-(1-D-ribityl)lumazine + 2 H2O + Phosphate | cytosol | 2.5.1.78, 2.5.1.9 | - | -
Riboflavin synthase | 2 6,7-Dimethyl-8-(1-D-ribityl)lumazine -> 4-(1-D-Ribitylamino)-5-aminouracil + Riboflavin C17H20N4O6 | cytosol | 2.5.1.9 | - | -
Riboflavin kinase | ATP + Riboflavin C17H20N4O6 -> ADP + FMN C17H19N4O9P + H+ | cytosol | 2.7.1.26 | k141_20_135 | -
FMN adenylyltransferase | ATP + FMN C17H19N4O9P + H+ -> FAD + Diphosphate | cytosol | 2.7.7.2 | k141_20_135 | -
FMN reductase | FMN C17H19N4O9P + H+ + NADH -> Reduced FMN + NAD+ | cytosol | 1.5.1.-, 1.5.1.36, 1.5.1.39, 1.5.1.41, 1.5.1.42 | - | -
3,4-Dihydroxy-2-butanone-4-phosphate synthase | D-Ribulose 5-phosphate -> 3,4-dihydroxy-2-butanone 4-phosphate + Formate | cytosol | 4.1.99.12 | - | -
Erythrose 4-phosphate dehydrogenase | D-Erythrose 4-phosphate + H2O + NAD+ <-> 4-Phospho-D-erythronate + 2 H+ + NADH | cytosol | 1.2.1.72 | k141_17_107 | -
Erythronate 4-phosphate (4per) dehydrogenase | 4-Phospho-D-erythronate + NAD+ <-> H+ + NADH + 2-Oxo-3-hydroxy-4-phosphobutanoate | cytosol | 1.1.1.290 | k141_17_139 or k141_20_183 | -
R01195 | Reduced ferredoxin + H+ + NADP+ -> Oxidized ferredoxin + NADPH | cytosol | - | k141_20_461 | -
GDP diphosphokinase | ATP + GDP -> AMP + H+ + Guanosine 3',5'-bis(diphosphate) | cytosol | 2.7.6.5 | k141_17_36 or k141_17_66 | -
Guanosine-3',5'-bis(diphosphate) 3'-diphosphatase | H2O + Guanosine 3',5'-bis(diphosphate) -> GDP + Diphosphate | cytosol | 3.1.7.2 | k141_17_36 or k141_17_66 | -
Glutathione oxidoreductase | Oxidized glutathione + H+ + NADPH <-> 2 Reduced glutathione + NADP+ | cytosol | 1.8.1.7 | - | -
Glutathione hydralase (periplasmic) | Reduced glutathione + H2O -> Cys Gly + L-Glutamate | periplasm | 3.4.19.13 | - | -
GTP cyclohydrolase I | GTP + H2O -> 2-Amino-4-hydroxy-6-(erythro-1,2,3-trihydroxypropyl)dihydropteridine triphosphate + Formate + H+ | cytosol | 3.5.4.16 | k141_20_76 | -
Dihydroneopterin triphosphate pyrophosphatase | 2-Amino-4-hydroxy-6-(erythro-1,2,3-trihydroxypropyl)dihydropteridine triphosphate + H2O -> Dihydroneopterin monophosphate + H+ + Diphosphate | cytosol | 3.6.1.67 | k141_12_19 or k141_18_22 or k141_4_3 | -
Dihydroneopterin monophosphate dephosphorylase | Dihydroneopterin monophosphate + H2O -> Dihydroneopterin + Phosphate | cytosol | 3.6.1.- | k141_12_19 or k141_18_22 or k141_19_17 or k141_4_3 | -
Dihydroneopterin aldolase reversible | Dihydroneopterin <-> 6-hydroxymethyl dihydropterin + Glycolaldehyde | cytosol | 4.1.2.25 | k141_20_74 | -
6-hydroxymethyl-dihydropterin pyrophosphokinase | 6-hydroxymethyl dihydropterin + ATP -> 6-hydroxymethyl-dihydropterin pyrophosphate + AMP + H+ | cytosol | 2.7.6.3 | k141_20_74 or k141_20_75 | -
GTP diphosphokinase | ATP + GTP -> AMP + Guanosine 3'-diphosphate 5'-triphosphate + H+ | cytosol | 2.7.6.5 | k141_17_36 or k141_17_66 | -
Guanosine 3'-diphosphate 5'-triphosphate 3'-diphosphatase | Guanosine 3'-diphosphate 5'-triphosphate + H2O -> GTP + Diphosphate | cytosol | 3.1.7.2 | k141_17_36 | -
Guanosine-5'-triphosphate,3'-diphosphate diphosphatase | Guanosine 3'-diphosphate 5'-triphosphate + H2O -> H+ + Phosphate + Guanosine 3',5'-bis(diphosphate) | cytosol | 3.6.1.11, 3.6.1.40 | k141_12_207 or k141_17_259 | -
Hydroxyethylthiazole kinase | 4-Methyl-5-(2-hydroxyethyl)-thiazole + ATP -> 4-Methyl-5-(2-phosphoethyl)-thiazole + ADP + H+ | cytosol | 2.7.1.50 | k141_17_183 | -
Hydroxymethylpyrimidine kinase (ATP) | 4-Amino-5-hydroxymethyl-2-methylpyrimidine + ATP -> 4-Amino-2-methyl-5-phosphomethylpyrimidine + ADP + H+ | cytosol | 2.7.1.49 | k141_17_185 | -
Lipoyl-adenylate protein ligase | Lipoyl-AMP -> AMP + Lipoate (protein bound) | cytosol | - | k141_18_51 | -
L threonine kinase | ATP + L-Threonine -> ADP + H+ + L-Threonine O-3-phosphate | cytosol | 2.7.1.177 | k141_20_477 | -
NAD diphosphatase | H2O + NAD+ -> AMP + 2 H+ + NMN | cytosol | 3.6.1.22, 3.6.1.9 | k141_12_538 or k141_18_57 | -
Nicotinamide-nucleotide adenylyltransferase | ATP + H+ + NMN -> NAD+ + Diphosphate | cytosol | 2.7.7.1, 2.7.7.18 | k141_12_474 | -
NAD kinase | ATP + NAD+ -> ADP + H+ + NADP+ | cytosol | 2.7.1.23 | k141_12_498 | -
NAD synthase (nh3) | ATP + Deamino-NAD+ + Ammonium -> AMP + H+ + NAD+ + Diphosphate | cytosol | 6.3.1.5, 6.3.5.1 | k141_17_19 | -
Nicotinamidase | H2O + Nicotinamide -> Nicotinate + Ammonium | cytosol | 3.5.1.19 | k141_12_393 | -
Nicotinic acid mononucleotide pyrophosphorylase | ATP + H2O + Nicotinate + 5-Phospho-alpha-D-ribose 1-diphosphate -> ADP + Nicotinate D-ribonucleotide + Phosphate + Diphosphate | cytosol | 6.3.4.21 | k141_20_267 | -
Naphthoate synthase | O-Succinylbenzoyl-CoA -> CoA + 1,4-Dihydroxy-2-naphthoate | cytosol | 4.1.3.36 | - | -
PDBL_3 | Dihydroxyacetone phosphate + L-Glutamine + D-Ribulose 5-phosphate -> L-Glutamate + 3 H2O + H+ + Phosphate + Pyridoxal 5'-phosphate | cytosol | - | k141_14_3 and k141_14_4 | -
PDBL_4 | Dihydroxyacetone phosphate + L-Glutamine + Alpha-D-Ribose 5-phosphate -> L-Glutamate + 3 H2O + H+ + Phosphate + Pyridoxal 5'-phosphate | cytosol | - | k141_14_3 and k141_14_4 | -
Pyridoxine kinase | ATP + Pyridoxine -> ADP + H+ + Pyridoxine 5'-phosphate | cytosol | 2.7.1.35 | k141_12_154 | -
Pyridoxine 5'-phosphate oxidase (anaerboic | NAD+ + Pyridoxine 5'-phosphate -> H+ + NADH + Pyridoxal 5'-phosphate | cytosol | - | - | -
Tyrosine lyase | S-Adenosyl-L-methionine + NADPH + L-Tyrosine -> P-Cresol + 5'-Deoxyadenosine + Dehydroglycine + H+ + L-Methionine + NADP+ | cytosol | 4.1.99.19 | k141_20_425 | -
5'-deoxyadenosine nuclosidase | 5'-Deoxyadenosine + H2O -> 5'-deoxyribose + Adenine | cytosol | - | - | -
Uroporphyrinogen-III synthase | Hydroxymethylbilane -> H2O + Uroporphyrinogen III | cytosol | 4.2.1.75 | - | -
Uroporphyrinogen decarboxylase (uroporphyrinogen III) | 4 H+ + Uroporphyrinogen III -> 4 CO2 + Coproporphyrinogen III | cytosol | 4.1.1.37 | - | -
Coproporphyrinogen oxidase (O2 required) | Coproporphyrinogen III + 2 H+ + O2 -> 2 CO2 + 2 H2O + Protoporphyrinogen IX | cytosol | 1.3.3.3 | k141_12_315 | -
Protoporphyrinogen oxidase (aerobic) | 1.5 O2 + Protoporphyrinogen IX -> 3 H2O + Protoporphyrin | cytosol | 1.3.3.4 | - | -
Ferrochelatase | Fe2+ + Protoporphyrin -> 2 H+ + Protoheme | cytosol | 4.99.1.1 | - | -
Oxygen Independent coproporphyrinogen-III oxidase | 2 S-Adenosyl-L-methionine + Coproporphyrinogen III -> 2 CO2 + 2 5'-Deoxyadenosine + 2 L-Methionine + Protoporphyrinogen IX | cytosol | 1.3.98.3, 1.3.99.22 | k141_12_315 | -
Aspartate 1-decarboxylase | L-Aspartate + H+ -> Beta-Alanine + CO2 | cytosol | 4.1.1.11, 4.1.1.15 | - | -
Pantothenate synthase | Beta-Alanine + ATP + (R)-Pantoate -> AMP + H+ + (R)-Pantothenate + Diphosphate | cytosol | 6.3.2.1 | k141_12_434 | -
Pantothenate kinase | ATP + (R)-Pantothenate -> D-4'-Phosphopantothenate + ADP + H+ | cytosol | 2.7.1.33 | k141_12_9 | -
Phosphopantothenate-cysteine ligase | D-4'-Phosphopantothenate + CTP + L-Cysteine -> N-((R)-4-Phosphopantothenoyl)-L-cysteine + CMP + H+ + Diphosphate | cytosol | 6.3.2.5 | k141_12_10 | -
Phosphopantothenoylcysteine decarboxylase | N-((R)-4-Phosphopantothenoyl)-L-cysteine + H+ -> CO2 + Pantetheine 4'-phosphate | cytosol | 4.1.1.36 | k141_12_10 | -
Pantetheine-phosphate adenylyltransferase | ATP + H+ + Pantetheine 4'-phosphate -> Dephospho-CoA + Diphosphate | cytosol | 2.7.7.3 | k141_12_235 or k141_20_273 | -
Dephospho-CoA kinase | ATP + Dephospho-CoA -> ADP + CoA + H+ | cytosol | 2.7.1.24 | k141_12_235 | -
3-methyl-2-oxobutanoate hydroxymethyltransferase | 3-Methyl-2-oxobutanoate + H2O + 5,10-Methylenetetrahydrofolate -> 2-Dehydropantoate + 5,6,7,8-Tetrahydrofolate | cytosol | 2.1.2.11 | - | -
2-dehydropantoate 2-reductase | 2-Dehydropantoate + H+ + NADPH -> NADP+ + (R)-Pantoate | cytosol | 1.1.1.169 | k141_12_35 or k141_20_439 or k141_20_440 | -
4-Hydroxy-L-threonine kinase | 4-Hydroxy-L-threonine + ATP -> ADP + H+ + O-Phospho-4-hydroxy-L-threonine | cytosol | 2.7.1 | - | -
4-Hydroxy-L-threonine synthase | H2O + O-Phospho-4-hydroxy-L-threonine -> 4-Hydroxy-L-threonine + Phosphate | cytosol | 4.2.3.1 | k141_12_478 | -

Genes: k141_12_478, k141_12_267, k141_20_478, k141_12_460, k141_12_477, k141_12_338, k141_20_68, k141_20_523, k141_12_315, k141_20_75, k141_20_97, k141_20_98, k141_17_115, k141_20_109, k141_20_74, k141_17_50, k141_12_234, k141_17_109, k141_12_19, k141_18_22, k141_19_17, k141_4_3, k141_12_235, k141_12_35, k141_20_439, k141_20_440, k141_17_197, k141_12_49, k141_17_107, k141_20_135, k141_20_461, k141_17_36, k141_17_66, k141_20_319, k141_17_193, k141_20_76, k141_12_207, k141_17_259, k141_17_183, k141_17_185, k141_18_51, k141_20_477, k141_17_196, k141_12_229, k141_20_227, k141_12_538, k141_18_57, k141_12_498, k141_17_19, k141_20_267, k141_12_474, k141_12_393, k141_20_390, k141_12_434, k141_14_3, k141_14_4, k141_17_139, k141_20_183, k141_17_21, k141_12_154, k141_12_9, k141_12_10, k141_20_273, k141_20_269, k141_12_278, k141_20_424, k141_20_425, k141_20_423

Subsystem: Cofactor and Prosthetic Group Biosynthesis